Pathway: Histidine metabolism - Dehalococcoides mccartyi VS
KEGG pathway dev00340
Organism: Dehalococcoides mccartyi VS (Prokaryotes > Bacteria > Chloroflexota > Dehalococcoides)
Projected from a reference pathway through KEGG orthologs, so not all of it need apply to this organism.
Class: Metabolism > Amino acid metabolism

Histidine biosynthesis, PRPP => histidine (module M00026, partly present)
Step 1: 5-Phospho-alpha-D-ribose 1-diphosphate <=> 1-(5-Phospho-D-ribosyl)-ATP. 1-(5-Phospho-D-ribosyl)-ATP + Diphosphate <=> ATP + 5-Phospho-alpha-D-ribose 1-diphosphate (R01071, EC 2.4.2.17). Catalysed by ATP phosphoribosyltransferase: hisG (DhcVS_749).
Step 2: 1-(5-Phospho-D-ribosyl)-ATP => Phosphoribosyl-AMP. Reaction R04035. No gene is listed for this step.
Step 3: Phosphoribosyl-AMP => 5-(5-Phospho-D-ribosylaminoformimino)-1-(5-phosphoribosyl)-imidazole-4-carboxamide. Phosphoribosyl-AMP + H2O <=> 5-(5-Phospho-D-ribosylaminoformimino)-1-(5-phosphoribosyl)-imidazole-4-carboxamide (R04037, EC 3.5.4.19). Catalysed by phosphoribosyl-AMP cyclohydrolase: hisI (DhcVS_1111).
Step 4: 5-(5-Phospho-D-ribosylaminoformimino)-1-(5-phosphoribosyl)-imidazole-4-carboxamide <=> N-(5'-Phospho-D-1'-ribulosylformimino)-5-amino-1-(5''-phospho-D-ribosyl)-4-imidazolecarboxamide (R04640, EC 5.3.1.16). Catalysed by phosphoribosylformimino-5-aminoimidazole carboxamide ribotide isomerase: hisA (DhcVS_1113).
Step 5: N-(5'-Phospho-D-1'-ribulosylformimino)-5-amino-1-(5''-phospho-D-ribosyl)-4-imidazolecarboxamide => D-erythro-1-(Imidazol-4-yl)glycerol 3-phosphate. N-(5'-Phospho-D-1'-ribulosylformimino)-5-amino-1-(5''-phospho-D-ribosyl)-4-imidazolecarboxamide + L-Glutamine <=> D-erythro-1-(Imidazol-4-yl)glycerol 3-phosphate + 1-(5'-Phosphoribosyl)-5-amino-4-imidazolecarboxamide + L-Glutamate (R04558, EC 4.3.2.10). Catalysed by imidazole glycerol-phosphate synthase subunit HisF: hisF1 (DhcVS_833), hisF2 (DhcVS_947); imidazole glycerol-phosphate synthase subunit HisH: hisH (DhcVS_950).
Step 6: D-erythro-1-(Imidazol-4-yl)glycerol 3-phosphate => 3-(Imidazol-4-yl)-2-oxopropyl phosphate. D-erythro-1-(Imidazol-4-yl)glycerol 3-phosphate <=> 3-(Imidazol-4-yl)-2-oxopropyl phosphate + H2O (R03457, EC 4.2.1.19). Catalysed by imidazoleglycerol-phosphate dehydratase: hisB (DhcVS_746).
Step 7: 3-(Imidazol-4-yl)-2-oxopropyl phosphate <=> L-Histidinol phosphate. L-Histidinol phosphate + 2-Oxoglutarate <=> 3-(Imidazol-4-yl)-2-oxopropyl phosphate + L-Glutamate (R03243, EC 2.6.1.9). Catalysed by histidinol-phosphate aminotransferase: DhcVS_593, hisC (DhcVS_747).
Step 8: L-Histidinol phosphate => L-Histidinol. Reaction R03013. No gene is listed for this step.
Step 9: L-Histidinol => L-Histidinal. L-Histidinol + NAD+ <=> L-Histidinal + NADH + H+ (R03012, EC 1.1.1.23). Catalysed by histidinol dehydrogenase: hisD (DhcVS_748).
Step 10: L-Histidinal => L-Histidine. L-Histidinal + H2O + NAD+ <=> L-Histidine + NADH + H+ (R01163, EC 1.1.1.23). Catalysed by histidinol dehydrogenase: hisD.
